AGORA2 Streptococcus agalactiae MRI Z1 200: Peptide metabolism
Organism: Streptococcus agalactiae MRI Z1 200
18 reactions and 3 genes.

1. Hydrolysis of L-alanyl-L-aspartate (ALAASP1c), EC 3.4.11.23
   L-alanyl-L-aspartate + H2O ⇌ L-alanine + L-aspartate  (cytosol)
   Genes: (QOR44_RS04050 or SAG0113_RS0103650) or SAG0113_RS0108735

2. Hydrolysis of L-alanyl-L-glutamine (ALAGLN1c), EC 3.4.11.23
   L-alanyl-L-glutamine + H2O ⇌ L-alanine + L-glutamine  (cytosol)
   Genes: (QOR44_RS04050 or SAG0113_RS0103650) or SAG0113_RS0108735

3. Hydrolysis of L-alanyl-L-glutamate (ALAGLU1c), EC 3.4.11.23
   L-alanyl-L-glutamate + H2O ⇌ L-alanine + L-glutamate  (cytosol)
   Genes: (QOR44_RS04050 or SAG0113_RS0103650) or SAG0113_RS0108735

4. Hydrolysis of L-alanylglycine (ALAGLY1c), EC 3.4.11.23
   L-alanylglycine + H2O ⇌ L-alanine + Glycine  (cytosol)
   Genes: (SAG0113_RS0103650 or QOR44_RS04050) or SAG0113_RS0108735

5. Hydrolysis of L-alanyl-L-histidine (ALAHIS1c), EC 3.4.11.23
   L-alanyl-L-histidine + H2O ⇌ L-alanine + L-histidine  (cytosol)
   Genes: (SAG0113_RS0103650 or QOR44_RS04050) or SAG0113_RS0108735

6. Hydrolysis of L-alanyl-L-leucine (ALALEU1c), EC 3.4.11.23
   L-alanyl-L-leucine + H2O ⇌ L-alanine + L-leucine  (cytosol)
   Genes: (QOR44_RS04050 or SAG0113_RS0103650) or SAG0113_RS0108735

7. Hydrolysis of L-alanyl-L-threonine (ALATHR1c), EC 3.4.11.23
   L-alanyl-L-threonine + H2O ⇌ L-alanine + L-threonine  (cytosol)
   Genes: (QOR44_RS04050 or SAG0113_RS0103650) or SAG0113_RS0108735

8. Hydrolysis of L-methionyl-L-alanine (METALA1c), EC 3.4.11.23
   H2O + L-methionyl-L-alanine ⇌ L-alanine + L-methionine  (cytosol)
   Genes: (SAG0113_RS0103650 or QOR44_RS04050) or SAG0113_RS0108735

9. Hydrolysis of Glycyl-L-methionine (GLYMET1c), EC 3.4.11.23
   Glycyl-L-methionine + H2O ⇌ Glycine + L-methionine  (cytosol)
   Genes: (QOR44_RS04050 or SAG0113_RS0103650) or SAG0113_RS0108735

10. Hydrolysis of Glycyl-L-asparagine (GLYASN1c), EC 3.4.11.23
   Glycyl-L-asparagine + H2O ⇌ L-asparagine + Glycine  (cytosol)
   Genes: (QOR44_RS04050 or SAG0113_RS0103650) or SAG0113_RS0108735

11. Hydrolysis of Glycyl-L-aspartate (GLYASP1c), EC 3.4.11.23
   Glycyl-L-aspartate + H2O ⇌ L-aspartate + Glycine  (cytosol)
   Genes: (QOR44_RS04050 or SAG0113_RS0103650) or SAG0113_RS0108735

12. Hydrolysis of Glycyl-L-glutamine (GLYGLN1c), EC 3.4.11.23
   Glycyl-L-glutamine + H2O ⇌ L-glutamine + Glycine  (cytosol)
   Genes: (QOR44_RS04050 or SAG0113_RS0103650) or SAG0113_RS0108735

13. Hydrolysis of Glycyl-L-glutamate (GLYGLU1c), EC 3.4.11.23
   Glycyl-L-glutamate + H2O ⇌ L-glutamate + Glycine  (cytosol)
   Genes: (SAG0113_RS0103650 or QOR44_RS04050) or SAG0113_RS0108735

14. Hydrolysis of Glycylleucine (GLYLEUHYDROc), EC 3.4.11.2
   Glycylleucine + H2O ⇌ Glycine + L-leucine  (cytosol)
   Genes: (QOR44_RS04050 or SAG0113_RS0103650) or SAG0113_RS0108735

15. Hydrolysis of Glycylphenylalanine (GLYPHEHYc), EC 3.4.11.2
   Glycylphenylalanine + H2O ⇌ Glycine + L-phenylalanine  (cytosol)
   Genes: (QOR44_RS04050 or SAG0113_RS0103650) or SAG0113_RS0108735

16. Hydrolysis of Prolylglycine (GLYPROPRO1c), EC 3.4.13.18
   Glycylproline + H2O ⇌ Glycine + L-proline  (cytosol)
   Genes: (QOR44_RS04050 or SAG0113_RS0103650) or SAG0113_RS0108735

17. Hydrolysis of Glycyl-L-tyrosine (GLYTYR1c), EC 3.4.11.23
   Glycyl-L-tyrosine + H2O ⇌ Glycine + L-tyrosine  (cytosol)
   Genes: (QOR44_RS04050 or SAG0113_RS0103650) or SAG0113_RS0108735

18. Gly-Cys aminopeptidase (AMPTASEGC)
   Gly-Cys + H2O → L-cysteine + Glycine  (cytosol)
   Genes: (QOR44_RS04050 or SAG0113_RS0103650) or SAG0113_RS0108735

Genes: QOR44_RS04050, SAG0113_RS0103650, SAG0113_RS0108735